One subsystem of AC (cumbof/muODE), a genome-scale metabolic model of an organism or community that the file does not name: 3 reactions and 3 genes.

1. 6-Phospho-D-gluconate hydro-lyase(2-dehydro-3-deoxy-6-phospho-D-gluconate-forming), EC 4.2.1.12
   6-Phospho-D-gluconate → H2O + 2-Keto-3-deoxy-6-phosphogluconate  (cytosol)
   Genes: CP102254_1_1989 or CP102254_1_403

2. D-4-Hydroxy-2-oxoglutarate glyoxylate-lyase, EC 4.1.1.112
   (2R)-2-hydroxy-4-oxopentanedioate ⇌ Pyruvate + Glyoxalate  (cytosol)
   Genes: CP102254_1_1283

3. 6-Phospho-D-gluconate hydro-lyase(2-dehydro-3-deoxy-6-phospho-D-gluconate-forming), EC 4.2.1.12
   6-Phospho-D-gluconate → H2O + 2-Dehydro-3-deoxy-D-galactonate 6-phosphate  (cytosol)
   Genes: CP102254_1_1989 or CP102254_1_403

Genes: CP102254_1_1989, CP102254_1_403, CP102254_1_1283

Subsystem: Entner-Doudoroff shunt